Cysteine Metabolism in Homo sapiens
Subsystem of Empty model structure (qLSLab/integrate), a genome-scale metabolic model of Homo sapiens. It holds 6 reactions and 3 genes.
The model file names no subsystems; reactions are grouped by the subsystem or pathway that their identifiers have in BiGG, VMH, KEGG or MetaCyc, so a group may be only a fragment of its pathway.

1. GOT1 (CYSTA), EC 2.6.1.1, 2.6.1.3
   AKGc + cysteinec => glutamatec + mercaptopyruvatec  (cytosol)
   Genes: GOT1

2. 3-mercaptopyruvate sulfurtransferase (MCPST), EC 2.8.1.2
   cyanc + mercaptopyruvatec => Hc + pyruvatec + tcyntc  (cytosol)
   Genes: MPST

3. 3SALATAc (3SALATAi), EC 2.6.1.1
   3sulfinoalaninec + AKGc + Hc => 3sulfinopyruvatec + glutamatec  (cytosol)
   Genes: GOT1

4. 3SPYRSTc (3SPYRSP), EC 3.13.1
   3sulfinopyruvatec + H2Oc => Hc + pyruvatec + sulfitec  (cytosol)

5. 3SALATAm (3SALATAim), EC 2.6.1.1
   3sulfinoalaninem + AKGm + Hm => 3sulfinopyruvatem + glutamatem  (mitochondrium)
   Genes: GOT2

6. 3SPYRSTm (3SPYRSPm), EC 3.13.1
   3sulfinopyruvatem + H2Om => Hm + pyruvatem + sulfitem  (mitochondrium)

Genes: GOT1, MPST, GOT2